Pathway: D-Amino acid metabolism - Leifsonia sp. ZF2019
KEGG pathway leiz00470
Organism: Leifsonia sp. ZF2019 (Prokaryotes > Bacteria > Actinomycetota > Leifsonia)
The steps and any description are KEGG's general ones. This genome's genes are matched to them by orthology.
Only part of this genome's gene assignments is listed here.
Class: Metabolism > Metabolism of other amino acids

Reactions
* D-Arginine => D-Ornithine. D-Arginine + H2O <=> D-Ornithine + Urea (R02458, EC 3.5.3.10). Catalysed by guanidinobutyrase / D-arginase: speB (IT072_14820).
* D-Alanine => D-Alanyl-D-alanine. ATP + 2 D-Alanine <=> ADP + Orthophosphate + D-Alanyl-D-alanine (R01150, EC 6.3.2.4). Catalysed by D-alanine-D-alanine ligase: IT072_20525.
* D-Glutamine => D-Glutamate. D-Glutamine + H2O <=> D-Glutamate + Ammonia (R01579, EC 3.5.1.2). Catalysed by glutaminase: glsA (IT072_17755); phosphoribosylformylglycinamidine synthase subunit PurQ / glutaminase: purQ (IT072_18210).
* meso-2,6-Diaminoheptanedioate => L-Lysine. meso-2,6-Diaminoheptanedioate <=> L-Lysine + CO2 (R00451, EC 4.1.1.20). Catalysed by diaminopimelate decarboxylase: lysA (IT072_01795), lysA (IT072_07390).
